Cysteine and methionine metabolism in Saccharomyces cerevisiae S288C
Subsystem of Model Exported from COBRA Toolbox (hongzhonglu/yeast_GEM_multi_omics_analysis), a genome-scale metabolic model of Saccharomyces cerevisiae S288C. It holds 22 reactions and 24 genes.

- 5'-S-methyl-5'-thioadenosine + phosphate -> adenine + S-methyl-5-thio-alpha-D-ribose 1-phosphate in the cytoplasm. 5'-methylthioadenosine phosphorylase, encoded by MEU1 [YLR017W].
- S-methyl-5-thio-alpha-D-ribose 1-phosphate <-> S-methyl-5-thio-D-ribulose 1-phosphate in the cytoplasm. 5-methylthioribose-1-phosphate isomerase, encoded by MRI1 [YPR118W].
- S-methyl-5-thio-D-ribulose 1-phosphate -> 5-(methylsulfanyl)-2,3-dioxopentyl phosphate + H2O in the cytoplasm. 5-methylthio-5-deoxy-D-ribulose 1-phosphate dehydratase, encoded by MDE1 [YJR024C]. MetaNetX ID curated (PR #220)
- 5-(methylsulfanyl)-2,3-dioxopentyl phosphate + 3 H2O -> 4-methylthio-2-oxobutanoate + formate + 6 H+ + phosphate in the cytoplasm. 2,3-diketo-5-methylthio-1-phosphopentane degradation reaction, encoded by UTR4 [YEL038W] and ADI1 [YMR009W].
- 4-methylthio-2-oxobutanoate + L-glutamate -> 2-oxoglutarate + L-methionine in the cytoplasm. 2-keto-4-methylthiobutyrate transamination, encoded by BAT1 [YHR208W] or BAT2 [YJR148W] or ARO8 [YGL202W] or ARO9 [YHR137W].
- 2-oxobutanoate + L-glutamate <-> 2-oxoglutarate + 2-aminobutanoate in the cytoplasm. 2-aminobutanoate:2-oxoglutarate aminotransferase, no gene assigned. added after the Biolog update (PR #149); 2-aminobutanoate_N Source
- ATP + H2O + L-methionine -> diphosphate + phosphate + S-adenosyl-L-methionine in the cytoplasm. methionine adenosyltransferase, encoded by SAM2 [YDR502C] or SAM1 [YLR180W].
- 2-(3-amino-3-carboxypropyl)-L-histidine + S-adenosyl-L-methionine -> 2-[3-carboxy-3-(methylammonio)propyl]-L-histidine + H+ + S-adenosyl-L-homocysteine in the cytoplasm. diphthine synthase, encoded by DPH5 [YLR172C].
- H2O + S-adenosyl-L-homocysteine -> adenosine + L-homocysteine in the cytoplasm. adenosylhomocysteinase, encoded by SAH1 [YER043C].
- 5-methyltetrahydropteroyltri-L-glutamic acid + L-homocysteine -> L-methionine + tetrahydropteroyltri-L-glutamic acid in the cytoplasm. 5-methyltetrahydropteroyltriglutamate-homocysteine S-methyltransferase, encoded by MET6 [YER091C].
- H2O + L-methionine + TRX1 disulphide <-> H+ + TRX1 + L-methionine (S)-S-oxide in the cytoplasm. L-methionine:thioredoxin-disulfide S-oxidoreductase, encoded by MXR1 [YER042W]. added after new annotation (PR #142) | alternative MetaNetX ID MNXR139547 (PR #220) | model.S(601,3553) curated (PR #222)
- H2O + N(alpha)-acetyl-L-methionine <-> acetate + L-methionine in the cytoplasm. N-Acyl-Aliphatic-L-Amino Acid Amidohydrolase, no gene assigned. added after the Biolog update (PR #149); N(alpha)-acetyl-L-methionine_S Source
- L-homocysteine + S-adenosyl-L-methionine -> H+ + L-methionine + S-adenosyl-L-homocysteine in the cytoplasm. homocysteine S-methyltransferase, encoded by MHT1 [YLL062C] or SAM4 [YPL273W].
- 5-methyltetrahydrofolate + L-homocysteine -> L-methionine + THF in the cytoplasm. methionine synthase, encoded by MET6 [YER091C]. model.S(601,584) curated (PR #222)
- S-sulfanyl-[L-cysteine desulfurase] + [disordered-form [Fe-S] cluster scaffold protein] -> S-sulfanyl-[cysteine desulfurase]-[disordered-form scaffold protein] complex in the cytoplasm. Iron sulfur cluster assembly protein 2, mitochondrial (Iron sulfur cluster scaffold protein 2), encoded by ISU2 [YOR226C] or ISU1 [YPL135W]. added after new annotation (PR #142)
- H2O + 3-sulfino-L-alanine -> H+ + L-alanine + sulphite in the cytoplasm. 3-Sulfino-L-alanine 4-carboxy-lyase, no gene assigned.
- coenzyme A + H+ + N-acetyl-L-cysteine <-> acetyl-CoA + L-cysteine in the cytoplasm. Amino-Acid N-Acetyltransferase, no gene assigned.
- acetyl-CoA + L-homoserine -> coenzyme A + O-acetyl-L-homoserine in the cytoplasm. homoserine O-trans-acetylase, encoded by MET2 [YNL277W].
- hydrogen sulfide + O-acetyl-L-homoserine -> acetate + L-homocysteine in the cytoplasm. O-acetylhomoserine (thiol)-lyase, encoded by MET17 [YLR303W]. model.S(601,655) curated (PR #222)
- L-cysteine + O-succinyl-L-homoserine <-> H+ + L-cystathionine + succinate in the cytoplasm. O-succinylhomoserine lyase (L-cysteine), encoded by HSU1 [YLL058W] or YML082W or CYS3 [YAL012W].
- H2O + L-cystathionine -> 2-oxobutanoate + ammonium + L-cysteine in the cytoplasm. cystathionine g-lyase, encoded by CYS3 [YAL012W].
- H2O + L-cysteate -> ammonium + H+ + pyruvate + sulphite in the cytoplasm. L-cysteate bisulfite-lyase (deaminating), no gene assigned.

Genes: UTR4, ADI1, BAT1, BAT2, ARO8, ARO9, MEU1, MET6, MDE1, MRI1, SAH1, CYS3, DPH5, MHT1, SAM4, MET2, SAM2, SAM1, MET17, HSU1, YML082W, MXR1, ISU2, ISU1